1496.6005.PATRIC.KEGGprot.bhi (csbl/cdifficile_diet_interactions): Limonene and pinene degradation
Organism: an organism or community that the file does not name
3 reactions and 4 genes.
The model file names no subsystems; reactions are grouped by the subsystem or pathway that their identifiers have in BiGG, VMH, KEGG or MetaCyc, so a group may be only a fragment of its pathway.
Identifiers like cdf:CD630_22060 are KEGG genes, often of other species, which seem to stand in for this genome's matching genes.

- Perillyl alcohol + NAD <=> Perillaldehyde + NADH + H+ in the cytosol. Perillyl-alcohol:NAD+ oxidoreductase (EC 1.1.1.144), encoded by ag:AAC25032.
- Perillaldehyde + H2O + NAD <=> Perillic acid + NADH + 2 H+ in the cytosol. Aldehyde:NAD+ oxidoreductase (EC 1.2.1.3), encoded by cdf:CD630_22060.
- (4S,7R)-4-Isopropenyl-7-methyl-2-oxo-oxepanone + H2O => (3S)-6-Hydroxy-3-isopropenyl-heptanoate + H+ in the cytosol. 4-isopropenyl-7-methyloxepan-2-one lactonohydrolase (EC 3.1.1.83), encoded by kphy:AOZ06_24390 or lmoi:VV02_16325.

Genes: cdf:CD630_22060, ag:AAC25032, kphy:AOZ06_24390, lmoi:VV02_16325